A KEGG organism pathway
Organism: Candidatus Chlorohelix allophototropha (Prokaryotes > Bacteria > Chloroflexota > Chlorohelix) (part 3 of 6)
Projected from a reference pathway through KEGG orthologs, so not all of it need apply to this organism.

Reaction sequence 40 (genes listed for only part of it)
6) Hydroxymethylbilane <=> Uroporphyrinogen III. Hydroxymethylbilane <=> Uroporphyrinogen III + H2O (R03165, EC 4.2.1.75). Catalysed by uroporphyrinogen III methyltransferase / synthase: OZ401_000415.
7) Uroporphyrinogen III <=> Coproporphyrinogen III. Uroporphyrinogen III <=> Coproporphyrinogen III + 4 CO2 (R03197, EC 4.1.1.37). Catalysed by uroporphyrinogen decarboxylase: hemE (OZ401_003684).
8) Coproporphyrinogen III <=> Protoporphyrinogen IX. Reaction R03220 or R06895. No gene is listed for this step.
9) Protoporphyrinogen IX <=> Protoporphyrin. Protoporphyrinogen IX + 3 Oxygen <=> Protoporphyrin + 3 Hydrogen peroxide (R03222, EC 1.3.3.4). Catalysed by protoporphyrinogen/coproporphyrinogen III oxidase: hemG (OZ401_001858), hemG (OZ401_003174). Alternatively: Protoporphyrinogen IX + 3 Quinone <=> Protoporphyrin + 3 Hydroquinone (R09489, EC 1.3.5.3). Catalysed by menaquinone-dependent protoporphyrinogen oxidase: OZ401_001057.
10) Protoporphyrin <=> Heme. Protoporphyrin + Fe2+ <=> Heme + 2 H+ (R00310, EC 4.98.1.1). Catalysed by protoporphyrin/coproporphyrin ferrochelatase: hemH (OZ401_003685), hemH (OZ401_004860).

Reaction sequence 41 (genes listed for only part of it)
1) 5-Phospho-alpha-D-ribose 1-diphosphate <=> 1-(5-Phospho-D-ribosyl)-ATP. 1-(5-Phospho-D-ribosyl)-ATP + Diphosphate <=> ATP + 5-Phospho-alpha-D-ribose 1-diphosphate (R01071, EC 2.4.2.17). Catalysed by ATP phosphoribosyltransferase: hisG (OZ401_001295).
2) 1-(5-Phospho-D-ribosyl)-ATP <=> Phosphoribosyl-AMP. Reaction R04035. No gene is listed for this step.
3) Phosphoribosyl-AMP <=> 5-(5-Phospho-D-ribosylaminoformimino)-1-(5-phosphoribosyl)-imidazole-4-carboxamide. Phosphoribosyl-AMP + H2O <=> 5-(5-Phospho-D-ribosylaminoformimino)-1-(5-phosphoribosyl)-imidazole-4-carboxamide (R04037, EC 3.5.4.19). Catalysed by phosphoribosyl-AMP cyclohydrolase: hisI (OZ401_001280).
4) 5-(5-Phospho-D-ribosylaminoformimino)-1-(5-phosphoribosyl)-imidazole-4-carboxamide <=> N-(5'-Phospho-D-1'-ribulosylformimino)-5-amino-1-(5''-phospho-D-ribosyl)-4-imidazolecarboxamide (R04640, EC 5.3.1.16). Catalysed by phosphoribosylformimino-5-aminoimidazole carboxamide ribotide isomerase: hisA (OZ401_001283).
5) N-(5'-Phospho-D-1'-ribulosylformimino)-5-amino-1-(5''-phospho-D-ribosyl)-4-imidazolecarboxamide <=> D-erythro-1-(Imidazol-4-yl)glycerol 3-phosphate. N-(5'-Phospho-D-1'-ribulosylformimino)-5-amino-1-(5''-phospho-D-ribosyl)-4-imidazolecarboxamide + L-Glutamine <=> D-erythro-1-(Imidazol-4-yl)glycerol 3-phosphate + 1-(5'-Phosphoribosyl)-5-amino-4-imidazolecarboxamide + L-Glutamate (R04558, EC 4.3.2.10). Catalysed by imidazole glycerol-phosphate synthase subunit HisF: hisF (OZ401_001282); imidazole glycerol-phosphate synthase subunit HisH: hisH (OZ401_001284).
6) D-erythro-1-(Imidazol-4-yl)glycerol 3-phosphate <=> 3-(Imidazol-4-yl)-2-oxopropyl phosphate. D-erythro-1-(Imidazol-4-yl)glycerol 3-phosphate <=> 3-(Imidazol-4-yl)-2-oxopropyl phosphate + H2O (R03457, EC 4.2.1.19). Catalysed by imidazoleglycerol-phosphate dehydratase: hisB (OZ401_001287).
7) 3-(Imidazol-4-yl)-2-oxopropyl phosphate <=> L-Histidinol phosphate. L-Histidinol phosphate + 2-Oxoglutarate <=> 3-(Imidazol-4-yl)-2-oxopropyl phosphate + L-Glutamate (R03243, EC 2.6.1.9). Catalysed by histidinol-phosphate aminotransferase: hisC (OZ401_001291), hisC (OZ401_003575).
8) L-Histidinol phosphate <=> L-Histidinol. L-Histidinol phosphate + H2O <=> L-Histidinol + Orthophosphate (R03013, EC 3.1.3.15). Catalysed by histidinol-phosphatase: OZ401_001771.
9) L-Histidinol <=> L-Histidinal. L-Histidinol + NAD+ <=> L-Histidinal + NADH + H+ (R03012, EC 1.1.1.23). Catalysed by histidinol dehydrogenase: hisD (OZ401_001293).
10) L-Histidinal <=> L-Histidine. L-Histidinal + H2O + NAD+ <=> L-Histidine + NADH + H+ (R01163, EC 1.1.1.23). Catalysed by histidinol dehydrogenase: hisD.

Reaction sequence 42 (genes listed for only part of it)
1) Cob(II)yrinate a,c diamide <=> Adenosyl cobyrinate a,c diamide. 2 ATP + 2 Cob(II)yrinate a,c diamide + [Reduced NADPH---hemoprotein reductase] <=> 2 Triphosphate + 2 Adenosyl cobyrinate a,c diamide + [Oxidized NADPH---hemoprotein reductase] (R12184, EC 2.5.1.17). Catalysed by cob(I)alamin adenosyltransferase: cobO (OZ401_000669), cobO (OZ401_002910).
2) Adenosyl cobyrinate a,c diamide <=> Adenosyl cobyrinate hexaamide. Adenosyl cobyrinate a,c diamide + 4 L-Glutamine + 4 ATP + 4 H2O <=> Adenosyl cobyrinate hexaamide + 4 L-Glutamate + 4 Orthophosphate + 4 ADP (R05225, EC 6.3.5.10). Catalysed by adenosylcobyric acid synthase: OZ401_000481.
3) Adenosyl cobyrinate hexaamide <=> Adenosyl cobinamide. ATP + Adenosyl cobyrinate hexaamide + (R)-1-Aminopropan-2-ol <=> ADP + Orthophosphate + Adenosyl cobinamide (R07302, EC 6.3.1.10). Catalysed by adenosylcobinamide-phosphate synthase: OZ401_001454.
4) Adenosyl cobinamide <=> Adenosyl cobinamide phosphate. Adenosyl cobinamide + ATP <=> Adenosyl cobinamide phosphate + ADP (R05221, EC 2.7.1.156). Catalysed by adenosylcobinamide kinase / adenosylcobinamide-phosphate guanylyltransferase: cobU (OZ401_002367). Alternatively: Adenosyl cobinamide + GTP <=> Adenosyl cobinamide phosphate + GDP (R06558, EC 2.7.1.156). Catalysed by adenosylcobinamide kinase / adenosylcobinamide-phosphate guanylyltransferase: cobU.
* Alternative to steps 3-4: Adenosyl cobyrinate hexaamide <=> Adenosyl cobinamide phosphate. Adenosyl cobyrinate hexaamide + D-1-Aminopropan-2-ol O-phosphate + ATP <=> Adenosyl cobinamide phosphate + ADP + Orthophosphate (R06529, EC 6.3.1.10). Catalysed by adenosylcobinamide-phosphate synthase: OZ401_001454.
5) Adenosyl cobinamide phosphate <=> Adenosine-GDP-cobinamide. Adenosyl cobinamide phosphate + GTP <=> Adenosine-GDP-cobinamide + Diphosphate (R05222, EC 2.7.7.62). Catalysed by adenosylcobinamide kinase / adenosylcobinamide-phosphate guanylyltransferase: cobU.
6) New starting compound: Dimethylbenzimidazole <=> N1-(5-Phospho-alpha-D-ribosyl)-5,6-dimethylbenzimidazole. Nicotinate D-ribonucleotide + Dimethylbenzimidazole <=> Nicotinate + N1-(5-Phospho-alpha-D-ribosyl)-5,6-dimethylbenzimidazole + H+ (R04148, EC 2.4.2.21). Catalysed by nicotinate-nucleotide--dimethylbenzimidazole phosphoribosyltransferase: cobT (OZ401_000890).
7) N1-(5-Phospho-alpha-D-ribosyl)-5,6-dimethylbenzimidazole <=> alpha-Ribazole. Reaction R04594. No gene is listed for this step.
8) Adenosine-GDP-cobinamide + alpha-Ribazole <=> Cobamide coenzyme. Cobamide coenzyme + GMP <=> Adenosine-GDP-cobinamide + alpha-Ribazole (R05223, EC 2.7.8.26). Catalysed by adenosylcobinamide-GDP ribazoletransferase: cobS (OZ401_002365).

Reaction sequence 43 (genes listed for only part of it)
1) GTP <=> 2,5-Diamino-6-(5-phospho-D-ribosylamino)pyrimidin-4(3H)-one. GTP + 4 H2O <=> Formate + 2,5-Diamino-6-(5-phospho-D-ribosylamino)pyrimidin-4(3H)-one + 2 Orthophosphate (R00425, EC 3.5.4.25). Catalysed by 3,4-dihydroxy 2-butanone 4-phosphate synthase / GTP cyclohydrolase II: ribB (OZ401_003450).
2) 2,5-Diamino-6-(5-phospho-D-ribosylamino)pyrimidin-4(3H)-one <=> 5-Amino-6-(5'-phosphoribosylamino)uracil. 2,5-Diamino-6-(5-phospho-D-ribosylamino)pyrimidin-4(3H)-one + H2O <=> 5-Amino-6-(5'-phosphoribosylamino)uracil + Ammonia (R03459, EC 3.5.4.26). Catalysed by diaminohydroxyphosphoribosylaminopyrimidine deaminase / 5-amino-6-(5-phosphoribosylamino)uracil reductase: ribD (OZ401_003452).
3) 5-Amino-6-(5'-phosphoribosylamino)uracil <=> 5-Amino-6-(5'-phospho-D-ribitylamino)uracil. 5-Amino-6-(5'-phospho-D-ribitylamino)uracil + NADP+ <=> 5-Amino-6-(5'-phosphoribosylamino)uracil + NADPH + H+ (R03458, EC 1.1.1.193). Catalysed by diaminohydroxyphosphoribosylaminopyrimidine deaminase / 5-amino-6-(5-phosphoribosylamino)uracil reductase: ribD.
4) 5-Amino-6-(5'-phospho-D-ribitylamino)uracil <=> 5-Amino-6-(1-D-ribitylamino)uracil. Reaction R07280. No gene is listed for this step.
5) New starting compound: D-Ribulose 5-phosphate <=> L-3,4-Dihydroxybutan-2-one 4-phosphate. D-Ribulose 5-phosphate <=> L-3,4-Dihydroxybutan-2-one 4-phosphate + Formate (R07281, EC 4.1.99.12). Catalysed by 3,4-dihydroxy 2-butanone 4-phosphate synthase / GTP cyclohydrolase II: ribB.
6) 5-Amino-6-(1-D-ribitylamino)uracil + L-3,4-Dihydroxybutan-2-one 4-phosphate <=> 6,7-Dimethyl-8-(D-ribityl)lumazine. 5-Amino-6-(1-D-ribitylamino)uracil + L-3,4-Dihydroxybutan-2-one 4-phosphate <=> 6,7-Dimethyl-8-(D-ribityl)lumazine + 2 H2O + Orthophosphate (R04457, EC 2.5.1.78). Catalysed by 6,7-dimethyl-8-ribityllumazine synthase: ribE (OZ401_003449).
7) 6,7-Dimethyl-8-(D-ribityl)lumazine <=> Riboflavin. 2 6,7-Dimethyl-8-(D-ribityl)lumazine <=> Riboflavin + 5-Amino-6-(1-D-ribitylamino)uracil (R00066, EC 2.5.1.9). Catalysed by riboflavin synthase: OZ401_003451.
8) Riboflavin <=> FMN. ATP + Riboflavin <=> ADP + FMN (R00549, EC 2.7.1.26). Catalysed by riboflavin kinase / FMN adenylyltransferase: OZ401_002997.
9) FMN <=> FAD. ATP + FMN <=> Diphosphate + FAD (R00161, EC 2.7.7.2). Catalysed by riboflavin kinase / FMN adenylyltransferase: OZ401_002997.

Reaction sequence 44 (genes listed for only part of it)
1) Malonyl-[acyl-carrier protein] <=> Malonyl-[acp] methyl ester. Reaction R09543. No gene is listed for this step.
2) Malonyl-[acp] methyl ester <=> 3-Ketoglutaryl-[acp] methyl ester. Malonyl-[acp] methyl ester + Malonyl-[acyl-carrier protein] <=> 3-Ketoglutaryl-[acp] methyl ester + CO2 + Acyl-carrier protein (R10115, EC 2.3.1.179). Catalysed by 3-oxoacyl-[acyl-carrier-protein] synthase II: fabF.
3) 3-Ketoglutaryl-[acp] methyl ester <=> 3-Hydroxyglutaryl-[acp] methyl ester. 3-Ketoglutaryl-[acp] methyl ester + NADPH + H+ <=> 3-Hydroxyglutaryl-[acp] methyl ester + NADP+ (R10116, EC 1.1.1.100). Catalysed by 3-oxoacyl-[acyl-carrier protein] reductase: OZ401_001541, fabG, OZ401_003583.
4) 3-Hydroxyglutaryl-[acp] methyl ester <=> Enoylglutaryl-[acp] methyl ester. 3-Hydroxyglutaryl-[acp] methyl ester <=> Enoylglutaryl-[acp] methyl ester + H2O (R10117, EC 4.2.1.59). Catalysed by 3-hydroxyacyl-[acyl-carrier-protein] dehydratase: fabZ.
5) Enoylglutaryl-[acp] methyl ester <=> Glutaryl-[acp] methyl ester. Enoylglutaryl-[acp] methyl ester + NADPH + H+ <=> Glutaryl-[acp] methyl ester + NADP+ (R10118, EC 1.3.1.10). Catalysed by enoyl-[acyl-carrier protein] reductase I: OZ401_003894.
6) Glutaryl-[acp] methyl ester <=> 3-Ketopimeloyl-[acp] methyl ester. Glutaryl-[acp] methyl ester + Malonyl-[acyl-carrier protein] <=> 3-Ketopimeloyl-[acp] methyl ester + CO2 + Acyl-carrier protein (R10119, EC 2.3.1.179). Catalysed by 3-oxoacyl-[acyl-carrier-protein] synthase II: fabF.
7) 3-Ketopimeloyl-[acp] methyl ester <=> 3-Hydroxypimeloyl-[acp] methyl ester. 3-Ketopimeloyl-[acp] methyl ester + NADPH + H+ <=> 3-Hydroxypimeloyl-[acp] methyl ester + NADP+ (R10120, EC 1.1.1.100). Catalysed by 3-oxoacyl-[acyl-carrier protein] reductase: OZ401_001541, fabG, OZ401_003583.
8) 3-Hydroxypimeloyl-[acp] methyl ester <=> Enoylpimeloyl-[acp] methyl ester. 3-Hydroxypimeloyl-[acp] methyl ester <=> Enoylpimeloyl-[acp] methyl ester + H2O (R10121, EC 4.2.1.59). Catalysed by 3-hydroxyacyl-[acyl-carrier-protein] dehydratase: fabZ.
9) Enoylpimeloyl-[acp] methyl ester <=> Pimeloyl-[acyl-carrier protein] methyl ester. Enoylpimeloyl-[acp] methyl ester + NADPH + H+ <=> Pimeloyl-[acyl-carrier protein] methyl ester + NADP+ (R10122, EC 1.3.1.10). Catalysed by enoyl-[acyl-carrier protein] reductase I: OZ401_003894.
10) Pimeloyl-[acyl-carrier protein] methyl ester <=> Pimeloyl-[acyl-carrier protein]. Reaction R09725. No gene is listed for this step.

Reaction sequence 45 (genes listed for only part of it)
1) L-Glutamyl-tRNA(Glu) <=> (S)-4-Amino-5-oxopentanoate. Reaction R04109 (hemA), as in step 2 of reaction sequence 40.
2) (S)-4-Amino-5-oxopentanoate <=> 5-Aminolevulinate. Reaction R02272 (hemL, OZ401_003594), as in step 3 of reaction sequence 40.
3) 5-Aminolevulinate <=> Porphobilinogen. Reaction R00036 (hemB), as in step 4 of reaction sequence 40.
4) Porphobilinogen <=> Hydroxymethylbilane. Reaction R00084 (hemC), as in step 5 of reaction sequence 40.
5) Hydroxymethylbilane <=> Uroporphyrinogen III. Reaction R03165 (OZ401_000415), as in step 6 of reaction sequence 40.
6) Uroporphyrinogen III <=> Coproporphyrinogen III. Reaction R03197 (hemE), as in step 7 of reaction sequence 40.
7) Coproporphyrinogen III <=> Coproporphyrin III. Coproporphyrinogen III + 3 Oxygen <=> Coproporphyrin III + 3 Hydrogen peroxide (R04178, EC 1.3.3.15). Catalysed by protoporphyrinogen/coproporphyrinogen III oxidase: hemG.
8) Coproporphyrin III <=> Fe-coproporphyrin III. Fe-coproporphyrin III + 2 H+ <=> Coproporphyrin III + Fe2+ (R11329, EC 4.99.1.9). Catalysed by protoporphyrin/coproporphyrin ferrochelatase: hemH.
9) Fe-coproporphyrin III <=> Heme. Reaction R11522. No gene is listed for this step.

Reaction sequence 46 (genes listed for only part of it)
1) L-Glutamyl-tRNA(Glu) <=> (S)-4-Amino-5-oxopentanoate. Reaction R04109 (hemA), as in step 2 of reaction sequence 40.
2) (S)-4-Amino-5-oxopentanoate <=> 5-Aminolevulinate. Reaction R02272 (hemL, OZ401_003594), as in step 3 of reaction sequence 40.
3) 5-Aminolevulinate <=> Porphobilinogen. Reaction R00036 (hemB), as in step 4 of reaction sequence 40.
4) Porphobilinogen <=> Hydroxymethylbilane. Reaction R00084 (hemC), as in step 5 of reaction sequence 40.
5) Hydroxymethylbilane <=> Uroporphyrinogen III. Reaction R03165 (OZ401_000415), as in step 6 of reaction sequence 40.
6) Uroporphyrinogen III <=> Precorrin 2. 2 S-Adenosyl-L-methionine + Uroporphyrinogen III <=> 2 S-Adenosyl-L-homocysteine + Precorrin 2 (R03194, EC 2.1.1.107). Catalysed by uroporphyrin-III C-methyltransferase: cobA (OZ401_004678); uroporphyrinogen III methyltransferase / synthase: OZ401_000415.
7) Precorrin 2 <=> Sirohydrochlorin. Precorrin 2 + NAD+ <=> Sirohydrochlorin + NADH + H+ (R03947, EC 1.3.1.76). Catalysed by precorrin-2 dehydrogenase: OZ401_004679.
8) Sirohydrochlorin <=> Siroheme. Reaction R02864. No gene is listed for this step.

Reaction sequence 47 (genes listed for only part of it)
1) GTP <=> Formamidopyrimidine nucleoside triphosphate. GTP + H2O <=> Formamidopyrimidine nucleoside triphosphate (R00428, EC 3.5.4.16). Catalysed by GTP cyclohydrolase IB: folE2 (OZ401_000292).
2) Formamidopyrimidine nucleoside triphosphate <=> 2,5-Diaminopyrimidine nucleoside triphosphate. Formamidopyrimidine nucleoside triphosphate + H2O <=> 2,5-Diaminopyrimidine nucleoside triphosphate + Formate (R05046, EC 3.5.4.16). Catalysed by GTP cyclohydrolase IB: folE2.
3) 2,5-Diaminopyrimidine nucleoside triphosphate <=> 2,5-Diamino-6-(5'-triphosphoryl-3',4'-trihydroxy-2'-oxopentyl)-amino-4-oxopyrimidine (R05048, EC 3.5.4.16). Catalysed by GTP cyclohydrolase IB: folE2.
4) 2,5-Diamino-6-(5'-triphosphoryl-3',4'-trihydroxy-2'-oxopentyl)-amino-4-oxopyrimidine <=> 7,8-Dihydroneopterin 3'-triphosphate. 7,8-Dihydroneopterin 3'-triphosphate + H2O <=> 2,5-Diamino-6-(5'-triphosphoryl-3',4'-trihydroxy-2'-oxopentyl)-amino-4-oxopyrimidine (R04639, EC 3.5.4.16). Catalysed by GTP cyclohydrolase IB: folE2.
5) 7,8-Dihydroneopterin 3'-triphosphate <=> 6-Carboxy-5,6,7,8-tetrahydropterin. 7,8-Dihydroneopterin 3'-triphosphate + H2O <=> 6-Carboxy-5,6,7,8-tetrahydropterin + Acetaldehyde + Triphosphate (R09959, EC 4.1.2.50). Catalysed by 6-pyruvoyltetrahydropterin/6-carboxytetrahydropterin synthase: OZ401_000152, OZ401_000463, OZ401_001461.
6) 6-Carboxy-5,6,7,8-tetrahydropterin <=> 7-Carboxy-7-carbaguanine. 6-Carboxy-5,6,7,8-tetrahydropterin <=> 7-Carboxy-7-carbaguanine + Ammonia (R10002, EC 4.3.99.3). Catalysed by 7-carboxy-7-deazaguanine synthase: queE (OZ401_000460).
7) 7-Carboxy-7-carbaguanine <=> 7-Cyano-7-carbaguanine. 2 ATP + Ammonia + 7-Carboxy-7-carbaguanine <=> 2 AMP + 2 Diphosphate + 7-Cyano-7-carbaguanine (R09978, EC 6.3.4.20). Catalysed by 7-cyano-7-deazaguanine synthase: queC (OZ401_000461).
8) 7-Cyano-7-carbaguanine <=> 7-Aminomethyl-7-carbaguanine. Reaction R07605. No gene is listed for this step.

Reaction sequence 48 (genes listed for only part of it)
1) Glycine <=> L-Serine. 5,10-Methylenetetrahydrofolate + Glycine + H2O <=> Tetrahydrofolate + L-Serine (R00945, EC 2.1.2.1). Catalysed by glycine hydroxymethyltransferase: OZ401_001141, OZ401_002600, OZ401_004503.
2) L-Serine <=> Hydroxypyruvate. Reaction R00588. No gene is listed for this step.
3) Hydroxypyruvate <=> D-Glycerate. D-Glycerate + NAD+ <=> Hydroxypyruvate + NADH + H+ (R01388, EC 1.1.1.26). Catalysed by glyoxylate reductase: OZ401_002439.
4) D-Glycerate <=> 2-Phospho-D-glycerate. D-Glycerate + ATP <=> 2-Phospho-D-glycerate + ADP (R08572, EC 2.7.1.165). Catalysed by glycerate 2-kinase: OZ401_003197.
5) 2-Phospho-D-glycerate <=> Phosphoenolpyruvate. Reaction R00658 (eno), as in step 9 of reaction sequence 6.
6) Phosphoenolpyruvate <=> Oxaloacetate. Reaction R00345 (ppc), as in step 3 of reaction sequence 39.
7) Oxaloacetate <=> (S)-Malate. Reaction R00342 (mdh), as in step 10 of reaction sequence 2.
8) (S)-Malate <=> L-Malyl-CoA. Reaction R01256. No gene is listed for this step.
9) L-Malyl-CoA <=> Glyoxylate. Reaction R00473. No gene is listed for this step.
10) Glyoxylate <=> Glycine. Reaction R00588. No gene is listed for this step.

Reaction sequence 49 (genes listed for only part of it)
1) L-Aspartate <=> 4-Phospho-L-aspartate. ATP + L-Aspartate <=> ADP + 4-Phospho-L-aspartate (R00480, EC 2.7.2.4). Catalysed by aspartate kinase: OZ401_002198.
2) 4-Phospho-L-aspartate <=> L-Aspartate 4-semialdehyde. L-Aspartate 4-semialdehyde + Orthophosphate + NADP+ <=> 4-Phospho-L-aspartate + NADPH + H+ (R02291, EC 1.2.1.11). Catalysed by aspartate-semialdehyde dehydrogenase: OZ401_000875, asd (OZ401_002456).
3) L-Aspartate 4-semialdehyde <=> (2S,4S)-4-Hydroxy-2,3,4,5-tetrahydrodipicolinate. L-Aspartate 4-semialdehyde + Pyruvate <=> (2S,4S)-4-Hydroxy-2,3,4,5-tetrahydrodipicolinate + H2O (R10147, EC 4.3.3.7). Catalysed by 4-hydroxy-tetrahydrodipicolinate synthase: OZ401_004109.
4) (2S,4S)-4-Hydroxy-2,3,4,5-tetrahydrodipicolinate <=> 2,3,4,5-Tetrahydrodipicolinate. Reaction R04198 or R04199. No gene is listed for this step.
5) 2,3,4,5-Tetrahydrodipicolinate <=> N-Succinyl-2-L-amino-6-oxoheptanedioate. Reaction R04365. No gene is listed for this step.
6) N-Succinyl-2-L-amino-6-oxoheptanedioate <=> N-Succinyl-LL-2,6-diaminoheptanedioate. N-Succinyl-LL-2,6-diaminoheptanedioate + 2-Oxoglutarate <=> N-Succinyl-2-L-amino-6-oxoheptanedioate + L-Glutamate (R04475, EC 2.6.1.17). Catalysed by acetylornithine/N-succinyldiaminopimelate aminotransferase: OZ401_001805.
7) N-Succinyl-LL-2,6-diaminoheptanedioate <=> LL-2,6-Diaminoheptanedioate. N-Succinyl-LL-2,6-diaminoheptanedioate + H2O <=> Succinate + LL-2,6-Diaminoheptanedioate (R02734, EC 3.5.1.18). Catalysed by succinyl-diaminopimelate desuccinylase: OZ401_000606.
8) LL-2,6-Diaminoheptanedioate <=> meso-2,6-Diaminoheptanedioate. Reaction R02735. No gene is listed for this step.
9) meso-2,6-Diaminoheptanedioate <=> L-Lysine. meso-2,6-Diaminoheptanedioate <=> L-Lysine + CO2 (R00451, EC 4.1.1.20). Catalysed by diaminopimelate decarboxylase: lysA (OZ401_000728).

Reaction sequence 50 (genes listed for only part of it)
1) L-Aspartate <=> 4-Phospho-L-aspartate. Reaction R00480 (OZ401_002198), as in step 1 of reaction sequence 49.
2) 4-Phospho-L-aspartate <=> L-Aspartate 4-semialdehyde. Reaction R02291 (OZ401_000875, asd), as in step 2 of reaction sequence 49.
3) L-Aspartate 4-semialdehyde <=> L-Homoserine. Reaction R01773 or R01775. No gene is listed for this step.
4) L-Homoserine <=> O-Succinyl-L-homoserine. Succinyl-CoA + L-Homoserine <=> CoA + O-Succinyl-L-homoserine (R01777, EC 2.3.1.46). Catalysed by homoserine O-acetyltransferase/O-succinyltransferase: OZ401_002603.
5) O-Succinyl-L-homoserine <=> L-Cystathionine. O-Succinyl-L-homoserine + L-Cysteine <=> L-Cystathionine + Succinate (R03260, EC 2.5.1.48). Catalysed by cystathionine gamma-synthase: OZ401_002236, OZ401_003857.
6) From the product of step 3: L-Homoserine <=> O-Phospho-L-homoserine. ATP + L-Homoserine <=> ADP + O-Phospho-L-homoserine (R01771, EC 2.7.1.39). Catalysed by homoserine kinase: thrB (OZ401_001849).
7) O-Phospho-L-homoserine <=> L-Cystathionine. Reaction R13363. No gene is listed for this step.
8) L-Cystathionine <=> L-Homocysteine. Reaction R01286. No gene is listed for this step.
9) L-Homocysteine <=> L-Methionine. 5-Methyltetrahydrofolate + L-Homocysteine <=> Tetrahydrofolate + L-Methionine (R00946, EC 2.1.1.13). Catalysed by 5-methyltetrahydrofolate--homocysteine methyltransferase: metH (OZ401_000556); methionine synthase / methylenetetrahydrofolate reductase (NADH): OZ401_003854.

Reaction sequence 51 (genes listed for only part of it)
1) D-Fructose 6-phosphate <=> D-Glucosamine 6-phosphate. L-Glutamine + D-Fructose 6-phosphate <=> L-Glutamate + D-Glucosamine 6-phosphate (R00768, EC 2.6.1.16). Catalysed by glutamine---fructose-6-phosphate transaminase (isomerizing): OZ401_001194, glmS (OZ401_001856), glmS (OZ401_003503).
2) D-Glucosamine 6-phosphate <=> alpha-D-Glucosamine 1-phosphate. Reaction R02060. No gene is listed for this step.
3) alpha-D-Glucosamine 1-phosphate <=> N-Acetyl-alpha-D-glucosamine 1-phosphate. Acetyl-CoA + alpha-D-Glucosamine 1-phosphate <=> CoA + N-Acetyl-alpha-D-glucosamine 1-phosphate (R05332, EC 2.3.1.157). Catalysed by bifunctional UDP-N-acetylglucosamine pyrophosphorylase / glucosamine-1-phosphate N-acetyltransferase: glmU (OZ401_003266).
4) N-Acetyl-alpha-D-glucosamine 1-phosphate <=> UDP-N-acetyl-alpha-D-glucosamine. UTP + N-Acetyl-alpha-D-glucosamine 1-phosphate <=> Diphosphate + UDP-N-acetyl-alpha-D-glucosamine (R00416, EC 2.7.7.23). Catalysed by bifunctional UDP-N-acetylglucosamine pyrophosphorylase / glucosamine-1-phosphate N-acetyltransferase: glmU.
5) UDP-N-acetyl-alpha-D-glucosamine <=> UDP-N-acetyl-3-(1-carboxyvinyl)-D-glucosamine. Phosphoenolpyruvate + UDP-N-acetyl-alpha-D-glucosamine <=> UDP-N-acetyl-3-(1-carboxyvinyl)-D-glucosamine + Orthophosphate (R00660, EC 2.5.1.7). Catalysed by UDP-N-acetylglucosamine 1-carboxyvinyltransferase: murA (OZ401_003887).
6) UDP-N-acetyl-3-(1-carboxyvinyl)-D-glucosamine <=> UDP-N-acetylmuramate. UDP-N-acetylmuramate + NAD+ <=> UDP-N-acetyl-3-(1-carboxyvinyl)-D-glucosamine + NADH + H+ (R03191, EC 1.3.1.98). Catalysed by UDP-N-acetylmuramate dehydrogenase: murB (OZ401_002159). Alternatively: UDP-N-acetylmuramate + NADP+ <=> UDP-N-acetyl-3-(1-carboxyvinyl)-D-glucosamine + NADPH + H+ (R03192, EC 1.3.1.98). Catalysed by UDP-N-acetylmuramate dehydrogenase: murB.

Reaction sequence 52 (genes listed for only part of it)
1) Oxaloacetate + Propanoyl-CoA <=> 2-Methylcitrate. 2-Methylcitrate + CoA <=> Propanoyl-CoA + Oxaloacetate + H2O (R00931, EC 2.3.3.5). Catalysed by 2-methylcitrate synthase: OZ401_003847.
2) 2-Methylcitrate <=> 2-Methyl-trans-aconitate. Reaction R11263. No gene is listed for this step.
3) 2-Methyl-trans-aconitate <=> (Z)-But-2-ene-1,2,3-tricarboxylate. Reaction R11264. No gene is listed for this step.
4) (Z)-But-2-ene-1,2,3-tricarboxylate <=> (2S,3R)-3-Hydroxybutane-1,2,3-tricarboxylate. (2S,3R)-3-Hydroxybutane-1,2,3-tricarboxylate <=> (Z)-But-2-ene-1,2,3-tricarboxylate + H2O (R04425, EC 4.2.1.99). Catalysed by aconitate hydratase A / 2-methylisocitrate dehydratase: acnA.
5) (2S,3R)-3-Hydroxybutane-1,2,3-tricarboxylate <=> Succinate. (2S,3R)-3-Hydroxybutane-1,2,3-tricarboxylate <=> Pyruvate + Succinate (R00409, EC 4.1.3.30). Catalysed by isocitrate/methylisocitrate lyase: aceA.
6) Succinate <=> Fumarate. Reaction R02164 (sdhA, OZ401_003636, sdhC, OZ401_003638), as in step 8 of reaction sequence 2.
7) Fumarate <=> (S)-Malate. Reaction R01082 (OZ401_003420, OZ401_003421), as in step 9 of reaction sequence 2.
8) (S)-Malate <=> Oxaloacetate. Reaction R00342 (mdh), as in step 10 of reaction sequence 2.

Reaction sequence 53 (genes listed for only part of it)
1) Ammonia <=> L-Glutamine. ATP + L-Glutamate + Ammonia <=> ADP + Orthophosphate + L-Glutamine (R00253, EC 6.3.1.2). Catalysed by glutamine synthetase: glnA (OZ401_000043), OZ401_002905.
2) L-Glutamine <=> Carbamoyl phosphate. 2 ATP + L-Glutamine + HCO3- + H2O <=> 2 ADP + Orthophosphate + L-Glutamate + Carbamoyl phosphate (R00575, EC 6.3.5.5). Catalysed by carbamoyl-phosphate synthase large subunit: carB (OZ401_002959); carbamoyl-phosphate synthase small subunit: carA (OZ401_002773).
3) Carbamoyl phosphate <=> L-Citrulline. Reaction R01398 (argF), as in step 1 of reaction sequence 29.
4) L-Citrulline <=> N-(L-Arginino)succinate. Reaction R01954 (OZ401_001097), as in step 2 of reaction sequence 29.
5) N-(L-Arginino)succinate <=> L-Arginine. Reaction R01086 (argH), as in step 3 of reaction sequence 29.
6) L-Arginine <=> CO2 + Ammonia. Reaction R13308. No gene is listed for this step.

Reaction sequence 54 (genes listed for only part of it)
1) ADP <=> dADP. Reaction R02017. No gene is listed for this step.
2) dADP <=> dATP. ATP + dADP <=> ADP + dATP (R01137, EC 2.7.4.6). Catalysed by nucleoside-diphosphate kinase: ndk.
3) New starting compound: GDP <=> dGDP. Reaction R02019. No gene is listed for this step.
4) dGDP <=> dGTP. ATP + dGDP <=> ADP + dGTP (R01857, EC 2.7.4.6). Catalysed by nucleoside-diphosphate kinase: ndk.
5) New starting compound: CDP <=> dCDP. Reaction R02024. No gene is listed for this step.
6) dCDP <=> dCTP. ATP + dCDP <=> ADP + dCTP (R02326, EC 2.7.4.6). Catalysed by nucleoside-diphosphate kinase: ndk.
7) New starting compound: UDP <=> dUDP. Reaction R02018. No gene is listed for this step.
8) dUDP <=> dUTP. ATP + dUDP <=> ADP + dUTP (R02331, EC 2.7.4.6). Catalysed by nucleoside-diphosphate kinase: ndk.

Reaction sequence 55 (genes listed for only part of it)
1) L-Leucine <=> 4-Methyl-2-oxopentanoate. L-Leucine + 2-Oxoglutarate <=> 4-Methyl-2-oxopentanoate + L-Glutamate (R01090, EC 2.6.1.42). Catalysed by branched-chain amino acid aminotransferase: OZ401_004080.
2) 4-Methyl-2-oxopentanoate + Enzyme N6-(lipoyl)lysine => [Dihydrolipoyllysine-residue (2-methylpropanoyl)transferase] S-(3-methylbutanoyl)dihydrolipoyllysine. Reaction R07601 then R07602. No gene is listed for this step.
3) [Dihydrolipoyllysine-residue (2-methylpropanoyl)transferase] S-(3-methylbutanoyl)dihydrolipoyllysine <=> 3-Methylbutanoyl-CoA + Enzyme N6-(dihydrolipoyl)lysine. Reaction R04097. No gene is listed for this step.
4) Enzyme N6-(dihydrolipoyl)lysine <=> Enzyme N6-(lipoyl)lysine. Reaction R07618 (lpdA, OZ401_001068), as in step 6 of reaction sequence 2.
5) From the product of step 3: 3-Methylbutanoyl-CoA <=> 3-Methylcrotonyl-CoA. 3-Methylbutanoyl-CoA + FAD <=> 3-Methylcrotonyl-CoA + FADH2 (R04095, EC 1.3.8.7). Catalysed by acyl-CoA dehydrogenase: OZ401_001328, OZ401_001449, OZ401_001877, OZ401_004535.
6) 3-Methylcrotonyl-CoA <=> 3-Methylglutaconyl-CoA. Reaction R04138. No gene is listed for this step.
7) 3-Methylglutaconyl-CoA <=> (S)-3-Hydroxy-3-methylglutaryl-CoA. Reaction R02085. No gene is listed for this step.
8) (S)-3-Hydroxy-3-methylglutaryl-CoA <=> Acetoacetate. (S)-3-Hydroxy-3-methylglutaryl-CoA <=> Acetyl-CoA + Acetoacetate (R01360, EC 4.1.3.4). Catalysed by hydroxymethylglutaryl-CoA lyase: OZ401_000263.

Reaction sequence 56 (genes listed for only part of it)
1) L-Valine <=> 3-Methyl-2-oxobutanoic acid. Reaction R01214 (OZ401_004080), as in step 5 of reaction sequence 4.
2) 3-Methyl-2-oxobutanoic acid <=> 2-Dehydropantoate. 5,10-Methylenetetrahydrofolate + 3-Methyl-2-oxobutanoic acid + H2O <=> Tetrahydrofolate + 2-Dehydropantoate (R01226, EC 2.1.2.11). Catalysed by 3-methyl-2-oxobutanoate hydroxymethyltransferase: panB (OZ401_002427).
3) 2-Dehydropantoate <=> (R)-Pantoate. (R)-Pantoate + NADP+ <=> 2-Dehydropantoate + NADPH + H+ (R02472, EC 1.1.1.169). Catalysed by 2-dehydropantoate 2-reductase: OZ401_002648, OZ401_004114, OZ401_004398.
4) New starting compound: L-Aspartate <=> beta-Alanine. Reaction R00489. No gene is listed for this step.
5) (R)-Pantoate + beta-Alanine <=> Pantothenate. ATP + (R)-Pantoate + beta-Alanine <=> AMP + Diphosphate + Pantothenate (R02473, EC 6.3.2.1). Catalysed by pantoate--beta-alanine ligase: panC (OZ401_002078).

Reaction sequence 57 (genes listed for only part of it)
1) 5-Amino-6-(1-D-ribitylamino)uracil <=> 5-Amino-5-(4-hydroxybenzyl)-6-(D-ribitylimino)-5,6-dihydrouracil. Reaction R12161. No gene is listed for this step.
2) 5-Amino-5-(4-hydroxybenzyl)-6-(D-ribitylimino)-5,6-dihydrouracil <=> 7,8-Didemethyl-8-hydroxy-5-deazariboflavin. Reaction R12162. No gene is listed for this step.
3) New starting compound: (2S)-2-Phospholactate <=> (2S)-Lactyl-2-diphospho-5'-guanosine. (2S)-2-Phospholactate + GTP <=> (2S)-Lactyl-2-diphospho-5'-guanosine + Diphosphate (R09397, EC 2.7.7.68). Catalysed by 2-phospho-L-lactate/phosphoenolpyruvate guanylyltransferase: cofC (OZ401_002504).
4) (2S)-Lactyl-2-diphospho-5'-guanosine + 7,8-Didemethyl-8-hydroxy-5-deazariboflavin <=> Coenzyme F420-0. 7,8-Didemethyl-8-hydroxy-5-deazariboflavin + (2S)-Lactyl-2-diphospho-5'-guanosine <=> Coenzyme F420-0 + GMP (R09398, EC 2.7.8.28). Catalysed by LPPG:FO 2-phospho-L-lactate transferase: cofD (OZ401_001187).
5) Coenzyme F420-0 <=> Coenzyme F420-1. Coenzyme F420-0 + GTP + L-Glutamate <=> Coenzyme F420-1 + GDP + Orthophosphate (R09399, EC 6.3.2.31). Catalysed by coenzyme F420-0:L-glutamate ligase / coenzyme F420-1:gamma-L-glutamate ligase: cofE (OZ401_001188).
6) Coenzyme F420-1 <=> Coenzyme F420. Coenzyme F420-1 + GTP + L-Glutamate <=> Coenzyme F420 + GDP + Orthophosphate (R09400, EC 6.3.2.34). Catalysed by coenzyme F420-0:L-glutamate ligase / coenzyme F420-1:gamma-L-glutamate ligase: cofE.

Reaction sequence 58 (genes listed for only part of it)
1) L-Glutamate <=> LysW-L-glutamate. Reaction R10929. No gene is listed for this step.
2) LysW-L-glutamate <=> LysW-L-glutamyl 5-phosphate. LysW-L-glutamate + ATP <=> LysW-L-glutamyl 5-phosphate + ADP (R10930, EC 2.7.2.19). Catalysed by [amino group carrier protein]-L-2-aminoadipate/L-glutamate 6-kinase: OZ401_000129.
3) LysW-L-glutamyl 5-phosphate <=> LysW-L-glutamate 5-semialdehyde. LysW-L-glutamyl 5-phosphate + NADPH + H+ <=> LysW-L-glutamate 5-semialdehyde + NADP+ + Orthophosphate (R10931, EC 1.2.1.106). Catalysed by [amino group carrier protein]-6-phospho-L-2-aminoadipate/5-phospho-L-glutamate reductase: argC.
4) LysW-L-glutamate 5-semialdehyde <=> LysW-L-ornithine. LysW-L-glutamate 5-semialdehyde + L-Glutamate <=> LysW-L-ornithine + 2-Oxoglutarate (R10932, EC 2.6.1.-). Catalysed by [amino-group carrier protein]-gamma-(L-lysyl/L-ornithyl)-L-glutamate aminotransferase: OZ401_000128.
5) LysW-L-ornithine <=> L-Ornithine. LysW-L-ornithine + H2O <=> L-Ornithine + alpha-Aminoadipate carrier protein LysW (R10933, EC 3.5.1.132). Catalysed by [amino group carrier protein]-lysine/ornithine hydrolase: OZ401_002272.

Reaction sequence 59 (genes listed for only part of it)
1) GTP <=> (8S)-3',8-Cyclo-7,8-dihydroguanosine 5'-triphosphate. GTP + S-Adenosyl-L-methionine + Reduced acceptor <=> (8S)-3',8-Cyclo-7,8-dihydroguanosine 5'-triphosphate + 5'-Deoxyadenosine + L-Methionine + Acceptor (R09394, EC 4.1.99.22). Catalysed by GTP 3',8-cyclase: moaA (OZ401_003806).
2) (8S)-3',8-Cyclo-7,8-dihydroguanosine 5'-triphosphate <=> Precursor Z. (8S)-3',8-Cyclo-7,8-dihydroguanosine 5'-triphosphate + H2O <=> Precursor Z + Diphosphate (R11372, EC 4.6.1.17). Catalysed by cyclic pyranopterin monophosphate synthase: moaC (OZ401_002598).
3) Precursor Z <=> Molybdopterin. Precursor Z + 2 Thiocarboxy-[sulfur-carrier protein] <=> Molybdopterin + 2 Sulfur-carrier protein (R09395, EC 2.8.1.12). Catalysed by molybdopterin synthase catalytic subunit: OZ401_000782.
4) Molybdopterin <=> Adenylated molybdopterin. Reaction R09726. No gene is listed for this step.
5) Adenylated molybdopterin <=> Molybdoenzyme molybdenum cofactor. Adenylated molybdopterin + Molybdate <=> Molybdoenzyme molybdenum cofactor + AMP + H2O (R09735, EC 2.10.1.1). Catalysed by molybdopterin molybdotransferase: OZ401_000482, OZ401_004300.

Reaction sequence 60 (genes listed for only part of it)
1) UDP <=> dUDP. Reaction R02018. No gene is listed for this step.
2) dUDP <=> dUTP. Reaction R02331 (ndk), as in step 8 of reaction sequence 54.
3) dUTP <=> dUMP. dUTP + H2O <=> dUMP + Diphosphate (R02100, EC 3.6.1.23). Catalysed by dUTP diphosphatase: OZ401_000040.
4) dUMP <=> dTMP. Reaction R02101 or R06613. No gene is listed for this step.
5) dTMP <=> dTDP. ATP + dTMP <=> ADP + dTDP (R02094, EC 2.7.4.9). Catalysed by dTMP kinase: OZ401_002969.
6) dTDP <=> dTTP. ATP + dTDP <=> ADP + dTTP (R02093, EC 2.7.4.6). Catalysed by nucleoside-diphosphate kinase: ndk.

Reaction sequence 61 (genes listed for only part of it)
1) AMP <=> IMP. Reaction R00181. No gene is listed for this step.
2) IMP <=> Inosine. IMP + H2O <=> Inosine + Orthophosphate (R01126, EC 3.1.3.5). Catalysed by 5'/3'-nucleotidase: surE (OZ401_001329).
3) From the substrate of step 1: AMP <=> Adenosine. AMP + H2O <=> Adenosine + Orthophosphate (R00183, EC 3.1.3.5). Catalysed by 5'/3'-nucleotidase: surE.
4) Adenosine <=> Inosine. Adenosine + H2O <=> Inosine + Ammonia (R01560, EC 3.5.4.4). Catalysed by purine-nucleoside/S-methyl-5'-thioadenosine phosphorylase / adenosine deaminase: pgeF (OZ401_001189).
5) Inosine <=> Hypoxanthine. Inosine + Orthophosphate <=> Hypoxanthine + alpha-D-Ribose 1-phosphate (R01863, EC 2.4.2.1). Catalysed by purine-nucleoside phosphorylase: OZ401_001742; purine-nucleoside/S-methyl-5'-thioadenosine phosphorylase / adenosine deaminase: pgeF.
6) Hypoxanthine <=> Xanthine. Reaction R01768 or R01769. No gene is listed for this step.
7) Xanthine <=> Urate. Reaction R02103 or R02107. No gene is listed for this step.

Reaction sequence 62
1) Chorismate <=> Prephenate (R01715, EC 5.4.99.5). Catalysed by chorismate mutase / prephenate dehydratase: pheA (OZ401_003343).
2) Prephenate <=> 3-(4-Hydroxyphenyl)pyruvate. Prephenate + NAD+ <=> 3-(4-Hydroxyphenyl)pyruvate + CO2 + NADH + H+ (R01728, EC 1.3.1.12). Catalysed by prephenate dehydrogenase: OZ401_000004.
3) 3-(4-Hydroxyphenyl)pyruvate <=> L-Tyrosine. L-Tyrosine + 2-Oxoglutarate <=> 3-(4-Hydroxyphenyl)pyruvate + L-Glutamate (R00734, EC 2.6.1.9). Catalysed by histidinol-phosphate aminotransferase: hisC.

Reaction sequence 63
1) Tetrahydrofolate <=> 5,10-Methylenetetrahydrofolate. Reaction R00945 (OZ401_001141, OZ401_002600, OZ401_004503), as in step 1 of reaction sequence 48.

This pathway is Metabolic pathways - Candidatus Chlorohelix allophototropha.
KEGG pathway call01100
